bin48.mdl (vicru93/Community-scale-metabolic-modelling-in-AD): Alanine, aspartate and glutamate metabolism
Organism: an organism or community that the file does not name
15 reactions and 45 genes.
The model file names no subsystems; reactions are grouped by the subsystem or pathway that their identifiers have in BiGG, VMH, KEGG or MetaCyc, so a group may be only a fragment of its pathway.

reaction | equation | compartment | EC | gene rule | PMID
rxn00113_c0: Carbon-dioxide:ammonia ligase (ADP-forming,carbamate-phosphorylating) | H2O + 2 ATP + CO2 + NH3 -> 2 ADP + Phosphate + 3 H+ + Carbamoylphosphate | cytosol | 6.3.4.16 | bin48.fa_assembly.RAST.CDS.644_mRNA and bin48.fa_assembly.RAST.CDS.644 | -
rxn00504_c0: (S)-1-pyrroline-5-carboxylate:NADP+ oxidoreductase | 2 H2O + NADP + 1-Pyrroline-5-carboxylate <-> NADPH + L-Glutamate + H+ | cytosol | 1.5.1.12 | bin48.fa_assembly.RAST.CDS.514 | -
rxn01204_c0: 4-Aminobutanoate:2-oxoglutarate aminotransferase | 2-Oxoglutarate + GABA <-> L-Glutamate + 4-Oxobutanoate | cytosol | 2.6.1.19 | bin48.fa_assembly.RAST.CDS.2732 and bin48.fa_assembly.RAST.CDS.2732_mRNA | -
rxn00187_c0: L-Glutamate:ammonia ligase (ADP-forming) | ATP + NH3 + L-Glutamate -> ADP + Phosphate + L-Glutamine + H+ | cytosol | 6.3.1.2 | bin48.fa_assembly.RAST.CDS.167_mRNA and bin48.fa_assembly.RAST.CDS.1245_mRNA and bin48.fa_assembly.RAST.CDS.1245 and bin48.fa_assembly.RAST.CDS.167 | -
rxn00416_c0: L-aspartate:L-glutamine amido-ligase (AMP-forming) | H2O + ATP + L-Aspartate + L-Glutamine -> PPi + AMP + L-Glutamate + 2 H+ + L-Asparagine | cytosol | 6.3.5.4 | bin48.fa_assembly.RAST.CDS.1244 and bin48.fa_assembly.RAST.CDS.506 and bin48.fa_assembly.RAST.CDS.1244_mRNA and bin48.fa_assembly.RAST.CDS.506_mRNA | -
rxn00184_c0: L-Glutamate:NADP+ oxidoreductase (deaminating) | H2O + NADP + L-Glutamate <-> NADPH + NH3 + 2-Oxoglutarate + H+ | cytosol | 1.4.1.3, 1.4.1.4 | (bin48.fa_assembly.RAST.CDS.939 and bin48.fa_assembly.RAST.CDS.1116 and bin48.fa_assembly.RAST.CDS.939_mRNA and bin48.fa_assembly.RAST.CDS.1116_mRNA) or (bin48.fa_assembly.RAST.CDS.3251 and bin48.fa_assembly.RAST.CDS.3251_mRNA) | -
rxn00260_c0: L-Aspartate:2-oxoglutarate aminotransferase | 2-Oxoglutarate + L-Aspartate <-> L-Glutamate + Oxaloacetate | cytosol | 2.6.1.1 | (bin48.fa_assembly.RAST.CDS.2529 and bin48.fa_assembly.RAST.CDS.1185 and bin48.fa_assembly.RAST.CDS.3156_mRNA and bin48.fa_assembly.RAST.CDS.2529_mRNA and bin48.fa_assembly.RAST.CDS.300 and bin48.fa_assembly.RAST.CDS.3156 and bin48.fa_assembly.RAST.CDS.1185_mRNA) or bin48.fa_assembly.RAST.CDS.300 | -
rxn00085_c0: L-Glutamate:NADP+ oxidoreductase (transaminating) | NADP + 2 L-Glutamate <-> NADPH + 2-Oxoglutarate + L-Glutamine + H+ | cytosol | 1.4.1.13 | bin48.fa_assembly.RAST.CDS.3251 and bin48.fa_assembly.RAST.CDS.3251_mRNA | -
rxn00189_c0: L-Glutamine amidohydrolase | H2O + L-Glutamine -> NH3 + L-Glutamate | cytosol | 3.5.1.38, 6.3.5.5, 3.5.1.2, 6.3.5.4 | bin48.fa_assembly.RAST.CDS.550 and bin48.fa_assembly.RAST.CDS.551 and bin48.fa_assembly.RAST.CDS.550_mRNA and bin48.fa_assembly.RAST.CDS.1732_mRNA and bin48.fa_assembly.RAST.CDS.551_mRNA and bin48.fa_assembly.RAST.CDS.3195_mRNA and bin48.fa_assembly.RAST.CDS.1732 and bin48.fa_assembly.RAST.CDS.240 and bin48.fa_assembly.RAST.CDS.3195 | -
rxn00555_c0: L-glutamine:D-fructose-6-phosphate isomerase (deaminating) | L-Glutamine + D-fructose-6-phosphate -> L-Glutamate + D-Glucosamine phosphate | cytosol | 2.6.1.16 | - | -
rxn00342_c0: L-Asparagine amidohydrolase | H2O + L-Asparagine -> NH3 + L-Aspartate | cytosol | 3.5.1.38, 3.5.1.1 | bin48.fa_assembly.RAST.CDS.665 and bin48.fa_assembly.RAST.CDS.665_mRNA | -
rxn00262_c0: L-Aspartic acid:oxygen oxidoreductase (deaminating) | H2O + O2 + L-Aspartate -> NH3 + H2O2 + Oxaloacetate | cytosol | 1.4.3.2, 1.4.3.16 | bin48.fa_assembly.RAST.CDS.764_mRNA and bin48.fa_assembly.RAST.CDS.764 | -
rxn01434_c0: L-Citrulline:L-aspartate ligase (AMP-forming) | ATP + L-Aspartate + Citrulline -> PPi + AMP + 2 H+ + L-Argininosuccinate | cytosol | 6.3.4.5 | bin48.fa_assembly.RAST.CDS.2025_mRNA and bin48.fa_assembly.RAST.CDS.2025 | -
rxn00802_c0: 2-(Nomega-L-arginino)succinate arginine-lyase (fumarate-forming) | L-Argininosuccinate <-> L-Arginine + Fumarate | cytosol | 4.3.2.1 | bin48.fa_assembly.RAST.CDS.2018_mRNA and bin48.fa_assembly.RAST.CDS.2018 | -
rxn00347_c0: L-Aspartate ammonia-lyase | L-Aspartate -> NH3 + Fumarate | cytosol | 3.5.1.38, 4.3.1.1 | bin48.fa_assembly.RAST.CDS.1517_mRNA and bin48.fa_assembly.RAST.CDS.1517 | -